photoautotrophy (WiFuchs/cvmax): Glyoxylate Metabolism
Organism: an organism or community that the file does not name
4 reactions and 6 genes.
The model file names no subsystems; reactions are grouped by the subsystem or pathway that their identifiers have in BiGG, VMH, KEGG or MetaCyc, so a group may be only a fragment of its pathway.

1. Glycerate kinase (GLYCK), EC 2.7.1.31
   ATP + (R)-Glycerate → 3-Phospho-D-glycerate + ADP + H+  (cytoplasm)
   Genes: augustus_masked_Scaffold_755-abinit-gene-0.7

2. Methenyltetrahydrofolate cyclohydrolase (MTHFCx), EC 1.5.1.15, 3.5.4.9
   10-Formyltetrahydrofolate + H+ → H2O + 5,10-Methenyltetrahydrofolate  (glyoxysome)
   Genes: genemark_Scaffold_33-abinit-gene-0.40 or maker_Scaffold_1201-augustus-gene-0.50

3. Oxalate decarboxylase (OXADCm), EC 4.1.1.2
   H+ + Oxalate → CO2 + Formate  (mitochondrion)
   Genes: maker_Scaffold_153-augustus-gene-0.16

4. Phosphoglycolate phosphatase, glyoxysomal (PGLYCPx), EC 3.1.3.18
   2-Phosphoglycolate + H2O → Glycolate + Phosphate  (glyoxysome)
   Genes: maker_Scaffold_64-snap-gene-0.303 or maker_Scaffold_535-snap-gene-0.64

Genes: augustus_masked_Scaffold_755-abinit-gene-0.7, genemark_Scaffold_33-abinit-gene-0.40, maker_Scaffold_1201-augustus-gene-0.50, maker_Scaffold_153-augustus-gene-0.16, maker_Scaffold_64-snap-gene-0.303, maker_Scaffold_535-snap-gene-0.64